Pathway: Phenylalanine, tyrosine and tryptophan biosynthesis - Haemophilus influenzae R2866 (nontypeable)
KEGG pathway hiz00400
Organism: Haemophilus influenzae R2866 (nontypeable) (Prokaryotes > Bacteria > other Gammaproteobacteria > Haemophilus)
Genes are placed on KEGG's reference pathway by orthology. The organism may not use every step.
Class: Metabolism > Amino acid metabolism

[Shikimate pathway, phosphoenolpyruvate + erythrose-4P => chorismate (module M00022, complete in this genome)]
1) Phosphoenolpyruvate + D-Erythrose 4-phosphate => 2-Dehydro-3-deoxy-D-arabino-heptonate 7-phosphate. Phosphoenolpyruvate + D-Erythrose 4-phosphate + H2O <=> 2-Dehydro-3-deoxy-D-arabino-heptonate 7-phosphate + Orthophosphate (R01826, EC 2.5.1.54). Catalysed by 3-deoxy-7-phosphoheptulonate synthase: aroG (R2866_1080).
2) 2-Dehydro-3-deoxy-D-arabino-heptonate 7-phosphate => 3-Dehydroquinate. 2-Dehydro-3-deoxy-D-arabino-heptonate 7-phosphate <=> 3-Dehydroquinate + Orthophosphate (R03083, EC 4.2.3.4). Catalysed by 3-dehydroquinate synthase: aroB (R2866_0380).
3) 3-Dehydroquinate <=> 3-Dehydroshikimate. 3-Dehydroquinate <=> 3-Dehydroshikimate + H2O (R03084, EC 4.2.1.10). Catalysed by 3-dehydroquinate dehydratase II: aroQ (R2866_1412).
4) 3-Dehydroshikimate <=> Shikimate. Shikimate + NADP+ <=> 3-Dehydroshikimate + NADPH + H+ (R02413, EC 1.1.1.25). Catalysed by shikimate dehydrogenase: shdL (R2866_1693), aroE (R2866_1819).
5) Shikimate => Shikimate 3-phosphate. ATP + Shikimate <=> ADP + Shikimate 3-phosphate (R02412, EC 2.7.1.71). Catalysed by shikimate kinase: aroK (R2866_0381).
6) Shikimate 3-phosphate <=> 5-O-(1-Carboxyvinyl)-3-phosphoshikimate. Phosphoenolpyruvate + Shikimate 3-phosphate <=> Orthophosphate + 5-O-(1-Carboxyvinyl)-3-phosphoshikimate (R03460, EC 2.5.1.19). Catalysed by 3-phosphoshikimate 1-carboxyvinyltransferase: aroA (R2866_1122).
7) 5-O-(1-Carboxyvinyl)-3-phosphoshikimate => Chorismate. 5-O-(1-Carboxyvinyl)-3-phosphoshikimate <=> Chorismate + Orthophosphate (R01714, EC 4.2.3.5). Catalysed by chorismate synthase: aroC (R2866_0392).

[Tryptophan biosynthesis, chorismate => tryptophan (module M00023, complete in this genome)]
1) Chorismate => Anthranilate. Chorismate + Ammonia <=> Anthranilate + Pyruvate + H2O (R00985, EC 4.1.3.27). Catalysed by anthranilate synthase component I: trpE (R2866_1014); anthranilate synthase component II: trpG (R2866_1013). Alternatively: Chorismate + L-Glutamine <=> Anthranilate + Pyruvate + L-Glutamate (R00986, EC 4.1.3.27). Catalysed by anthranilate synthase component I: trpE; anthranilate synthase component II: trpG.
2) Anthranilate <=> N-(5-Phospho-D-ribosyl)anthranilate. N-(5-Phospho-D-ribosyl)anthranilate + Diphosphate <=> Anthranilate + 5-Phospho-alpha-D-ribose 1-diphosphate (R01073, EC 2.4.2.18). Catalysed by anthranilate phosphoribosyltransferase: trpD (R2866_1011).
3) N-(5-Phospho-D-ribosyl)anthranilate <=> 1-(2-Carboxyphenylamino)-1-deoxy-D-ribulose 5-phosphate (R03509, EC 5.3.1.24). Catalysed by indole-3-glycerol phosphate synthase / phosphoribosylanthranilate isomerase: trpCF (R2866_1010).
4) 1-(2-Carboxyphenylamino)-1-deoxy-D-ribulose 5-phosphate <=> Indoleglycerol phosphate. 1-(2-Carboxyphenylamino)-1-deoxy-D-ribulose 5-phosphate <=> Indoleglycerol phosphate + CO2 + H2O (R03508, EC 4.1.1.48). Catalysed by indole-3-glycerol phosphate synthase / phosphoribosylanthranilate isomerase: trpCF.
5) Indoleglycerol phosphate <=> L-Tryptophan. L-Serine + Indoleglycerol phosphate <=> L-Tryptophan + D-Glyceraldehyde 3-phosphate + H2O (R02722, EC 4.2.1.20). Catalysed by tryptophan synthase alpha chain: trpA (R2866_0959); tryptophan synthase beta chain: trpB (R2866_0960).

[Phenylalanine biosynthesis, chorismate => phenylpyruvate => phenylalanine (module M00024, partly present)]
1) Chorismate <=> Prephenate (R01715, EC 5.4.99.5). Catalysed by chorismate mutase / prephenate dehydratase: pheA (R2866_1256); chorismate mutase / prephenate dehydrogenase: tyrA (R2866_0873).
2) Prephenate => Phenylpyruvate. Prephenate <=> Phenylpyruvate + H2O + CO2 (R01373, EC 4.2.1.51). Catalysed by chorismate mutase / prephenate dehydratase: pheA.
3) Phenylpyruvate <=> L-Phenylalanine. L-Phenylalanine + 2-Oxoglutarate <=> Phenylpyruvate + L-Glutamate (R00694, EC 2.6.1.1, 2.6.1.9). Catalysed by aspartate aminotransferase: aspC (R2866_1154); histidinol-phosphate aminotransferase: hisC (R2866_0103), hisC2 (R2866_1235).

[Tyrosine biosynthesis, chorismate => HPP => tyrosine (module M00025, partly present)]
1) Chorismate <=> Prephenate. Reaction R01715 (pheA, tyrA), as in step 1 of module M00024.
2) Prephenate <=> 3-(4-Hydroxyphenyl)pyruvate. Prephenate + NAD+ <=> 3-(4-Hydroxyphenyl)pyruvate + CO2 + NADH + H+ (R01728, EC 1.3.1.12). Catalysed by chorismate mutase / prephenate dehydrogenase: tyrA.
3) 3-(4-Hydroxyphenyl)pyruvate <=> L-Tyrosine. L-Tyrosine + 2-Oxoglutarate <=> 3-(4-Hydroxyphenyl)pyruvate + L-Glutamate (R00734, EC 2.6.1.1, 2.6.1.9). Catalysed by aspartate aminotransferase: aspC; histidinol-phosphate aminotransferase: hisC, hisC2.

[Further reactions]
- L-Arogenate => L-Phenylalanine. L-Arogenate <=> L-Phenylalanine + H2O + CO2 (R00691, EC 4.2.1.51). Catalysed by chorismate mutase / prephenate dehydratase: pheA.
- Indoleglycerol phosphate <=> Indole. Indoleglycerol phosphate <=> Indole + D-Glyceraldehyde 3-phosphate (R02340, EC 4.2.1.20). Catalysed by tryptophan synthase alpha chain: trpA; tryptophan synthase beta chain: trpB.
- Indole => L-Tryptophan. L-Serine + Indole <=> L-Tryptophan + H2O (R00674, EC 4.2.1.20). Catalysed by tryptophan synthase alpha chain: trpA; tryptophan synthase beta chain: trpB.

[Modules complete in this genome]
- Shikimate pathway, phosphoenolpyruvate + erythrose-4P => chorismate (M00022)
- Tryptophan biosynthesis, chorismate => tryptophan (M00023)
